Roseibacterium-elongatum (paromita98/RECONSTRUCTION-OF-GENOME-SCALE-METABOLIC-MODEL): ubiquinol-8 biosynthesis (prokaryotic)
Organism: Roseicyclus elongatus
12 reactions and 2 genes.

1. rxn03391, EC 2.1.1.201
   S-Adenosyl-L-methionine + 2-Hexaprenyl-6-methoxy-1,4-benzoquinone => H+ + S-Adenosyl-homocysteine + 2-Hexaprenyl-3-methyl-6-methoxy-1,4-benzoquinone  (cytosol)
   Genes: NZ_CP004372_1_1295062_1295823

2. S-adenosyl-L-methionine:3-(all-trans-octaprenyl)benzene-1,2-diol 2-O-methyltransferase, EC 2.1.1.222
   S-Adenosyl-L-methionine + 2-Octaprenyl-6-hydroxyphenol <=> H+ + S-Adenosyl-homocysteine + 2-Octaprenyl-6-methoxyphenol  (cytosol)
   Genes: NZ_CP004372_1_938916_939668

3. S-adenosyl-L-methionine:2-nonaprenyl-3-methyl-5-hydroxy-6-methoxy-1,4-benzoquinone 3-O-methyltransferase, EC 2.1.1.64
   S-Adenosyl-L-methionine + 3-Demethylubiquinone-9 <=> S-Adenosyl-homocysteine + Ubiquinone-9  (cytosol)
   Genes: NZ_CP004372_1_938916_939668

4. 5-demethylubiquinone-8 methyltransferase, EC 2.1.1.64
   S-Adenosyl-L-methionine + 2-Octaprenyl-3-methyl-5-hydroxy-6-methoxy-1,4-benzoquinol <=> H+ + S-Adenosyl-homocysteine + Ubiquinol-8  (cytosol)
   Genes: NZ_CP004372_1_938916_939668

5. 3-demethylubiquinone-9 3-o-methyltransferase, EC 2.1.1.64
   S-Adenosyl-L-methionine + 2-Octaprenyl-3-methyl-5-hydroxy-6-methoxy-1,4-benzoquinone <=> H+ + S-Adenosyl-homocysteine + Ubiquinone-8  (cytosol)
   Genes: NZ_CP004372_1_938916_939668

6. S-adenosyl-L-methionine:3-polyprenylcatechol 1-O-methyltransferase, EC 2.1.1.222
   S-Adenosyl-L-methionine + 3-Polyprenylcatechol <=> H+ + S-Adenosyl-homocysteine + 2-Polyprenyl-6-methoxyphenol  (cytosol)
   Genes: NZ_CP004372_1_938916_939668

7. R08781, EC 2.1.1.64
   S-Adenosyl-L-methionine + 2-Polyprenyl-3-methyl-5-hydroxy-6-methoxy-1,4-benzoquinone <=> H+ + S-Adenosyl-homocysteine + Q  (cytosol)
   Genes: NZ_CP004372_1_938916_939668

8. rxn03397_c0, EC 2.1.1.201
   S-Adenosyl-L-methionine + 2-Octaprenyl-6-methoxy-1,4-benzoquinone => H+ + S-Adenosyl-homocysteine + 2-Octaprenyl-3-methyl-6-methoxy-1,4-benzoquinone  (cytosol)
   Genes: NZ_CP004372_1_1295062_1295823

9. rxn03894, EC 2.5.1.39
   4-Hydroxybenzoate + all-trans-Hexaprenyl diphosphate => PPi + H+ + 3-Hexaprenyl-4-hydroxybenzoate  (cytosol)

10. solanesyl-diphosphate:4-hydroxybenzoate nonaprenyltransferase, EC 2.5.1.39
   4-Hydroxybenzoate + Solanesyl diphosphate => PPi + H+ + Nonaprenyl-4-hydroxybenzoate  (cytosol)

11. 2-Octaprenyl-6-methoxy-benzoquinol methylase, EC 2.1.1.201
   S-Adenosyl-L-methionine + 2-Octaprenyl-6-methoxy-1,4-benzoquinol => H+ + S-Adenosyl-homocysteine + 2-Octaprenyl3-methyl-6-methoxy- 1,4-benzoquinol  (cytosol)
   Genes: NZ_CP004372_1_1295062_1295823

12. R08774, EC 2.1.1.201
   S-Adenosyl-L-methionine + 2-Polyprenyl-6-methoxy-1,4-benzoquinone => H+ + S-Adenosyl-homocysteine + 2-Polyprenyl-3-methyl-6-methoxy-1,4-benzoquinone  (cytosol)
   Genes: NZ_CP004372_1_1295062_1295823

Genes: NZ_CP004372_1_1295062_1295823, NZ_CP004372_1_938916_939668